Lipopolysaccharide biosynthesis in Pseudomonas aeruginosa PAO1 (part 6 of 19)
Subsystem of genome-scale metabolic model for Pseudomonas aeruginosa PAO1 (medeirosfilho1/Integration-paeruginosa), a genome-scale metabolic model of Pseudomonas aeruginosa PAO1. It holds 1187 reactions and 49 genes.

reaction | equation | compartment | EC | gene rule | PMID
rxn80121: Lipid A GlcNII C3-prime palmitoyltransferase (PG, outer leaflet of ourter membrane) | Phosphatidylglycerol dihexadecanoyl [periplasm] + Pseudomonas aeruginosa LPS - glycoform1||modified Lipid A|GlcNI-C2-C12:0-secondary-C12:0(2-OH)|GlcNI-C3-C10:0|GlcNII-C2prime-C12:0-secondary-C12:0|GlcNII-C3prime-C10:0|no AraN [extracellular] -> 2-Acyl-sn-glycero-3-phosphoglycerol hexadecanoyl [periplasm] + Pseudomonas aeruginosa LPS - glycoform1||modified Lipid A|GlcNI-C2-C12:0-secondary-C12:0(2-OH)|GlcNI-C3-C10:0|GlcNII-C2prime-C12:0-secondary-C12:0|GlcNII-C3prime-C10:0-secondary-C16:0|no AraN [extracellular] | several | - | PA1343 | -
rxn80122: Lipid A GlcNII C3-prime palmitoyltransferase (PC, outer leaflet of ourter membrane) | Pseudomonas aeruginosa LPS - glycoform1||modified Lipid A|GlcNI-C2-C12:0-secondary-C12:0(2-OH)|GlcNI-C3-C10:0|GlcNII-C2prime-C12:0-secondary-C12:0|GlcNII-C3prime-C10:0|no AraN [extracellular] + 1,2-Dihexadecanoyl-sn-glycero-3-phosphocholine [periplasm] -> Pseudomonas aeruginosa LPS - glycoform1||modified Lipid A|GlcNI-C2-C12:0-secondary-C12:0(2-OH)|GlcNI-C3-C10:0|GlcNII-C2prime-C12:0-secondary-C12:0|GlcNII-C3prime-C10:0-secondary-C16:0|no AraN [extracellular] + 2-Acyl-sn-glycero-3-phosphocholine hexadecanoyl [periplasm] | several | - | PA1343 | -
rxn80123: Lipid A GlcNII C3-prime palmitoyltransferase (PE, outer leaflet of ourter membrane) | phosphatidylethanolamine dihexadecanoyl [periplasm] + Pseudomonas aeruginosa LPS - glycoform1||modified Lipid A|GlcNI-C2-C12:0-secondary-C12:0(2-OH)|GlcNI-C3-C10:0|GlcNII-C2prime-C12:0|GlcNII-C3prime-C10:0|GlcNII-C1prime-AraN [extracellular] -> 2-Acyl-sn-glycero-3-phosphoethanolamine (n-C16:0) [periplasm] + Pseudomonas aeruginosa LPS - glycoform1||modified Lipid A|GlcNI-C2-C12:0-secondary-C12:0(2-OH)|GlcNI-C3-C10:0|GlcNII-C2prime-C12:0|GlcNII-C3prime-C10:0-secondary-C16:0|GlcNII-C1prime-AraN [extracellular] | several | - | PA1343 | -
rxn80041: Lipid A GlcNI C3 C10:0(3-OH) hydrolysis | H2O [periplasm] + Pseudomonas aeruginosa LPS - glycoform1||modified Lipid A|GlcNI-C2-C12:0-secondary-C12:0(2-OH)|GlcNI-C3-C10:0|GlcNII-C2prime-C12:0|GlcNII-C3prime-C10:0-secondary-C16:0|GlcNII-C1prime-AraN [extracellular] -> H+ [periplasm] + Pseudomonas aeruginosa LPS - glycoform1||modified Lipid A|GlcNI-C2-C12:0-secondary-C12:0(2-OH)|GlcNI-C3|GlcNII-C2prime-C12:0|GlcNII-C3prime-C10:0-secondary-C16:0|GlcNII-C1prime-AraN [extracellular] + (R)-3-hydroxydecanoate [periplasm] | several | - | pagL [PA4661] | -
rxn80124: Lipid A GlcNII C3-prime palmitoyltransferase (PG, outer leaflet of ourter membrane) | Phosphatidylglycerol dihexadecanoyl [periplasm] + Pseudomonas aeruginosa LPS - glycoform1||modified Lipid A|GlcNI-C2-C12:0-secondary-C12:0(2-OH)|GlcNI-C3-C10:0|GlcNII-C2prime-C12:0|GlcNII-C3prime-C10:0|GlcNII-C1prime-AraN [extracellular] -> 2-Acyl-sn-glycero-3-phosphoglycerol hexadecanoyl [periplasm] + Pseudomonas aeruginosa LPS - glycoform1||modified Lipid A|GlcNI-C2-C12:0-secondary-C12:0(2-OH)|GlcNI-C3-C10:0|GlcNII-C2prime-C12:0|GlcNII-C3prime-C10:0-secondary-C16:0|GlcNII-C1prime-AraN [extracellular] | several | - | PA1343 | -
rxn80125: Lipid A GlcNII C3-prime palmitoyltransferase (PC, outer leaflet of ourter membrane) | Pseudomonas aeruginosa LPS - glycoform1||modified Lipid A|GlcNI-C2-C12:0-secondary-C12:0(2-OH)|GlcNI-C3-C10:0|GlcNII-C2prime-C12:0|GlcNII-C3prime-C10:0|GlcNII-C1prime-AraN [extracellular] + 1,2-Dihexadecanoyl-sn-glycero-3-phosphocholine [periplasm] -> Pseudomonas aeruginosa LPS - glycoform1||modified Lipid A|GlcNI-C2-C12:0-secondary-C12:0(2-OH)|GlcNI-C3-C10:0|GlcNII-C2prime-C12:0|GlcNII-C3prime-C10:0-secondary-C16:0|GlcNII-C1prime-AraN [extracellular] + 2-Acyl-sn-glycero-3-phosphocholine hexadecanoyl [periplasm] | several | - | PA1343 | -
rxn80126: Lipid A GlcNII C3-prime palmitoyltransferase (PE, outer leaflet of ourter membrane) | phosphatidylethanolamine dihexadecanoyl [periplasm] + Pseudomonas aeruginosa LPS - glycoform1||modified Lipid A|GlcNI-C2-C12:0|GlcNI-C3-C10:0|GlcNII-C2prime-C12:0-secondary-C12:0(2-OH)|GlcNII-C3prime-C10:0|GlcNII-C1prime-AraN [extracellular] -> 2-Acyl-sn-glycero-3-phosphoethanolamine (n-C16:0) [periplasm] + Pseudomonas aeruginosa LPS - glycoform1||modified Lipid A|GlcNI-C2-C12:0|GlcNI-C3-C10:0|GlcNII-C2prime-C12:0-secondary-C12:0(2-OH)|GlcNII-C3prime-C10:0-secondary-C16:0|GlcNII-C1prime-AraN [extracellular] | several | - | PA1343 | -
rxn80011: Lipid A GlcNI C3 C10:0(3-OH) hydrolysis | H2O [periplasm] + Pseudomonas aeruginosa LPS - glycoform1||modified Lipid A|GlcNI-C2-C12:0|GlcNI-C3-C10:0|GlcNII-C2prime-C12:0-secondary-C12:0(2-OH)|GlcNII-C3prime-C10:0-secondary-C16:0|GlcNII-C1prime-AraN [extracellular] -> H+ [periplasm] + Pseudomonas aeruginosa LPS - glycoform1||modified Lipid A|GlcNI-C2-C12:0|GlcNI-C3|GlcNII-C2prime-C12:0-secondary-C12:0(2-OH)|GlcNII-C3prime-C10:0-secondary-C16:0|GlcNII-C1prime-AraN [extracellular] + (R)-3-hydroxydecanoate [periplasm] | several | - | pagL [PA4661] | -
rxn80127: Lipid A GlcNII C3-prime palmitoyltransferase (PG, outer leaflet of ourter membrane) | Phosphatidylglycerol dihexadecanoyl [periplasm] + Pseudomonas aeruginosa LPS - glycoform1||modified Lipid A|GlcNI-C2-C12:0|GlcNI-C3-C10:0|GlcNII-C2prime-C12:0-secondary-C12:0(2-OH)|GlcNII-C3prime-C10:0|GlcNII-C1prime-AraN [extracellular] -> 2-Acyl-sn-glycero-3-phosphoglycerol hexadecanoyl [periplasm] + Pseudomonas aeruginosa LPS - glycoform1||modified Lipid A|GlcNI-C2-C12:0|GlcNI-C3-C10:0|GlcNII-C2prime-C12:0-secondary-C12:0(2-OH)|GlcNII-C3prime-C10:0-secondary-C16:0|GlcNII-C1prime-AraN [extracellular] | several | - | PA1343 | -
rxn80128: Lipid A GlcNII C3-prime palmitoyltransferase (PC, outer leaflet of ourter membrane) | Pseudomonas aeruginosa LPS - glycoform1||modified Lipid A|GlcNI-C2-C12:0|GlcNI-C3-C10:0|GlcNII-C2prime-C12:0-secondary-C12:0(2-OH)|GlcNII-C3prime-C10:0|GlcNII-C1prime-AraN [extracellular] + 1,2-Dihexadecanoyl-sn-glycero-3-phosphocholine [periplasm] -> Pseudomonas aeruginosa LPS - glycoform1||modified Lipid A|GlcNI-C2-C12:0|GlcNI-C3-C10:0|GlcNII-C2prime-C12:0-secondary-C12:0(2-OH)|GlcNII-C3prime-C10:0-secondary-C16:0|GlcNII-C1prime-AraN [extracellular] + 2-Acyl-sn-glycero-3-phosphocholine hexadecanoyl [periplasm] | several | - | PA1343 | -
rxn80141: Lipid A GlcNII C3-prime palmitoyltransferase (PE, outer leaflet of ourter membrane) | phosphatidylethanolamine dihexadecanoyl [periplasm] + Pseudomonas aeruginosa LPS - glycoform1||modified Lipid A|GlcNI-C2-C12:0|GlcNI-C3-C10:0|GlcNII-C2prime-C12:0-secondary-C12:0|GlcNII-C3prime-C10:0|GlcNI-C1-AraN [extracellular] -> 2-Acyl-sn-glycero-3-phosphoethanolamine (n-C16:0) [periplasm] + Pseudomonas aeruginosa LPS - glycoform1||modified Lipid A|GlcNI-C2-C12:0|GlcNI-C3-C10:0|GlcNII-C2prime-C12:0-secondary-C12:0|GlcNII-C3prime-C10:0-secondary-C16:0|GlcNI-C1-AraN [extracellular] | several | - | PA1343 | -
rxn80009: Lipid A GlcNI C3 C10:0(3-OH) hydrolysis | H2O [periplasm] + Pseudomonas aeruginosa LPS - glycoform1||modified Lipid A|GlcNI-C2-C12:0|GlcNI-C3-C10:0|GlcNII-C2prime-C12:0-secondary-C12:0|GlcNII-C3prime-C10:0-secondary-C16:0|GlcNI-C1-AraN [extracellular] -> H+ [periplasm] + Pseudomonas aeruginosa LPS - glycoform1||modified Lipid A|GlcNI-C2-C12:0|GlcNI-C3|GlcNII-C2prime-C12:0-secondary-C12:0|GlcNII-C3prime-C10:0-secondary-C16:0|GlcNI-C1-AraN [extracellular] + (R)-3-hydroxydecanoate [periplasm] | several | - | pagL [PA4661] | -
rxn80142: Lipid A GlcNII C3-prime palmitoyltransferase (PG, outer leaflet of ourter membrane) | Phosphatidylglycerol dihexadecanoyl [periplasm] + Pseudomonas aeruginosa LPS - glycoform1||modified Lipid A|GlcNI-C2-C12:0|GlcNI-C3-C10:0|GlcNII-C2prime-C12:0-secondary-C12:0|GlcNII-C3prime-C10:0|GlcNI-C1-AraN [extracellular] -> 2-Acyl-sn-glycero-3-phosphoglycerol hexadecanoyl [periplasm] + Pseudomonas aeruginosa LPS - glycoform1||modified Lipid A|GlcNI-C2-C12:0|GlcNI-C3-C10:0|GlcNII-C2prime-C12:0-secondary-C12:0|GlcNII-C3prime-C10:0-secondary-C16:0|GlcNI-C1-AraN [extracellular] | several | - | PA1343 | -
rxn80143: Lipid A GlcNII C3-prime palmitoyltransferase (PC, outer leaflet of ourter membrane) | Pseudomonas aeruginosa LPS - glycoform1||modified Lipid A|GlcNI-C2-C12:0|GlcNI-C3-C10:0|GlcNII-C2prime-C12:0-secondary-C12:0|GlcNII-C3prime-C10:0|GlcNI-C1-AraN [extracellular] + 1,2-Dihexadecanoyl-sn-glycero-3-phosphocholine [periplasm] -> Pseudomonas aeruginosa LPS - glycoform1||modified Lipid A|GlcNI-C2-C12:0|GlcNI-C3-C10:0|GlcNII-C2prime-C12:0-secondary-C12:0|GlcNII-C3prime-C10:0-secondary-C16:0|GlcNI-C1-AraN [extracellular] + 2-Acyl-sn-glycero-3-phosphocholine hexadecanoyl [periplasm] | several | - | PA1343 | -
rxn80144: Lipid A GlcNII C3-prime palmitoyltransferase (PE, outer leaflet of ourter membrane) | phosphatidylethanolamine dihexadecanoyl [periplasm] + Pseudomonas aeruginosa LPS - glycoform1||modified Lipid A|GlcNI-C2-C12:0-secondary-C12:0(2-OH)|GlcNI-C3-C10:0|GlcNII-C2prime-C12:0-secondary-C12:0(2-OH)|GlcNII-C3prime-C10:0|GlcNI-C1-AraN [extracellular] -> 2-Acyl-sn-glycero-3-phosphoethanolamine (n-C16:0) [periplasm] + Pseudomonas aeruginosa LPS - glycoform1||modified Lipid A|GlcNI-C2-C12:0-secondary-C12:0(2-OH)|GlcNI-C3-C10:0|GlcNII-C2prime-C12:0-secondary-C12:0(2-OH)|GlcNII-C3prime-C10:0-secondary-C16:0|GlcNI-C1-AraN [extracellular] | several | - | PA1343 | -
rxn80024: Lipid A GlcNI C3 C10:0(3-OH) hydrolysis | H2O [periplasm] + Pseudomonas aeruginosa LPS - glycoform1||modified Lipid A|GlcNI-C2-C12:0-secondary-C12:0(2-OH)|GlcNI-C3-C10:0|GlcNII-C2prime-C12:0-secondary-C12:0(2-OH)|GlcNII-C3prime-C10:0-secondary-C16:0|GlcNI-C1-AraN [extracellular] -> H+ [periplasm] + Pseudomonas aeruginosa LPS - glycoform1||modified Lipid A|GlcNI-C2-C12:0-secondary-C12:0(2-OH)|GlcNI-C3|GlcNII-C2prime-C12:0-secondary-C12:0(2-OH)|GlcNII-C3prime-C10:0-secondary-C16:0|GlcNI-C1-AraN [extracellular] + (R)-3-hydroxydecanoate [periplasm] | several | - | pagL [PA4661] | -
rxn80145: Lipid A GlcNII C3-prime palmitoyltransferase (PG, outer leaflet of ourter membrane) | Phosphatidylglycerol dihexadecanoyl [periplasm] + Pseudomonas aeruginosa LPS - glycoform1||modified Lipid A|GlcNI-C2-C12:0-secondary-C12:0(2-OH)|GlcNI-C3-C10:0|GlcNII-C2prime-C12:0-secondary-C12:0(2-OH)|GlcNII-C3prime-C10:0|GlcNI-C1-AraN [extracellular] -> 2-Acyl-sn-glycero-3-phosphoglycerol hexadecanoyl [periplasm] + Pseudomonas aeruginosa LPS - glycoform1||modified Lipid A|GlcNI-C2-C12:0-secondary-C12:0(2-OH)|GlcNI-C3-C10:0|GlcNII-C2prime-C12:0-secondary-C12:0(2-OH)|GlcNII-C3prime-C10:0-secondary-C16:0|GlcNI-C1-AraN [extracellular] | several | - | PA1343 | -
rxn80146: Lipid A GlcNII C3-prime palmitoyltransferase (PC, outer leaflet of ourter membrane) | Pseudomonas aeruginosa LPS - glycoform1||modified Lipid A|GlcNI-C2-C12:0-secondary-C12:0(2-OH)|GlcNI-C3-C10:0|GlcNII-C2prime-C12:0-secondary-C12:0(2-OH)|GlcNII-C3prime-C10:0|GlcNI-C1-AraN [extracellular] + 1,2-Dihexadecanoyl-sn-glycero-3-phosphocholine [periplasm] -> Pseudomonas aeruginosa LPS - glycoform1||modified Lipid A|GlcNI-C2-C12:0-secondary-C12:0(2-OH)|GlcNI-C3-C10:0|GlcNII-C2prime-C12:0-secondary-C12:0(2-OH)|GlcNII-C3prime-C10:0-secondary-C16:0|GlcNI-C1-AraN [extracellular] + 2-Acyl-sn-glycero-3-phosphocholine hexadecanoyl [periplasm] | several | - | PA1343 | -
rxn80147: Lipid A GlcNII C3-prime palmitoyltransferase (PE, outer leaflet of ourter membrane) | phosphatidylethanolamine dihexadecanoyl [periplasm] + Pseudomonas aeruginosa LPS - glycoform1||modified Lipid A|GlcNI-C2-C12:0-secondary-C12:0|GlcNI-C3-C10:0|GlcNII-C2prime-C12:0-secondary-C12:0(2-OH)|GlcNII-C3prime-C10:0|no AraN [extracellular] -> 2-Acyl-sn-glycero-3-phosphoethanolamine (n-C16:0) [periplasm] + Pseudomonas aeruginosa LPS - glycoform1||modified Lipid A|GlcNI-C2-C12:0-secondary-C12:0|GlcNI-C3-C10:0|GlcNII-C2prime-C12:0-secondary-C12:0(2-OH)|GlcNII-C3prime-C10:0-secondary-C16:0|no AraN [extracellular] | several | - | PA1343 | -
rxn80016: Lipid A GlcNI C3 C10:0(3-OH) hydrolysis | H2O [periplasm] + Pseudomonas aeruginosa LPS - glycoform1||modified Lipid A|GlcNI-C2-C12:0-secondary-C12:0|GlcNI-C3-C10:0|GlcNII-C2prime-C12:0-secondary-C12:0(2-OH)|GlcNII-C3prime-C10:0-secondary-C16:0|no AraN [extracellular] -> H+ [periplasm] + Pseudomonas aeruginosa LPS - glycoform1||modified Lipid A|GlcNI-C2-C12:0-secondary-C12:0|GlcNI-C3|GlcNII-C2prime-C12:0-secondary-C12:0(2-OH)|GlcNII-C3prime-C10:0-secondary-C16:0|no AraN [extracellular] + (R)-3-hydroxydecanoate [periplasm] | several | - | pagL [PA4661] | -
rxn80148: Lipid A GlcNII C3-prime palmitoyltransferase (PG, outer leaflet of ourter membrane) | Phosphatidylglycerol dihexadecanoyl [periplasm] + Pseudomonas aeruginosa LPS - glycoform1||modified Lipid A|GlcNI-C2-C12:0-secondary-C12:0|GlcNI-C3-C10:0|GlcNII-C2prime-C12:0-secondary-C12:0(2-OH)|GlcNII-C3prime-C10:0|no AraN [extracellular] -> 2-Acyl-sn-glycero-3-phosphoglycerol hexadecanoyl [periplasm] + Pseudomonas aeruginosa LPS - glycoform1||modified Lipid A|GlcNI-C2-C12:0-secondary-C12:0|GlcNI-C3-C10:0|GlcNII-C2prime-C12:0-secondary-C12:0(2-OH)|GlcNII-C3prime-C10:0-secondary-C16:0|no AraN [extracellular] | several | - | PA1343 | -
rxn80149: Lipid A GlcNII C3-prime palmitoyltransferase (PC, outer leaflet of ourter membrane) | Pseudomonas aeruginosa LPS - glycoform1||modified Lipid A|GlcNI-C2-C12:0-secondary-C12:0|GlcNI-C3-C10:0|GlcNII-C2prime-C12:0-secondary-C12:0(2-OH)|GlcNII-C3prime-C10:0|no AraN [extracellular] + 1,2-Dihexadecanoyl-sn-glycero-3-phosphocholine [periplasm] -> Pseudomonas aeruginosa LPS - glycoform1||modified Lipid A|GlcNI-C2-C12:0-secondary-C12:0|GlcNI-C3-C10:0|GlcNII-C2prime-C12:0-secondary-C12:0(2-OH)|GlcNII-C3prime-C10:0-secondary-C16:0|no AraN [extracellular] + 2-Acyl-sn-glycero-3-phosphocholine hexadecanoyl [periplasm] | several | - | PA1343 | -
rxn80156: Lipid A GlcNII C3-prime palmitoyltransferase (PE, outer leaflet of ourter membrane) | phosphatidylethanolamine dihexadecanoyl [periplasm] + Pseudomonas aeruginosa LPS - glycoform1||modified Lipid A|GlcNI-C2-C12:0-secondary-C12:0(2-OH)|GlcNI-C3-C10:0|GlcNII-C2prime-C12:0|GlcNII-C3prime-C10:0|no AraN [extracellular] -> 2-Acyl-sn-glycero-3-phosphoethanolamine (n-C16:0) [periplasm] + Pseudomonas aeruginosa LPS - glycoform1||modified Lipid A|GlcNI-C2-C12:0-secondary-C12:0(2-OH)|GlcNI-C3-C10:0|GlcNII-C2prime-C12:0|GlcNII-C3prime-C10:0-secondary-C16:0|no AraN [extracellular] | several | - | PA1343 | -
rxn80053: Lipid A GlcNI C3 C10:0(3-OH) hydrolysis | H2O [periplasm] + Pseudomonas aeruginosa LPS - glycoform1||modified Lipid A|GlcNI-C2-C12:0-secondary-C12:0(2-OH)|GlcNI-C3-C10:0|GlcNII-C2prime-C12:0|GlcNII-C3prime-C10:0-secondary-C16:0|no AraN [extracellular] -> H+ [periplasm] + Pseudomonas aeruginosa LPS - glycoform1||modified Lipid A|GlcNI-C2-C12:0-secondary-C12:0(2-OH)|GlcNI-C3|GlcNII-C2prime-C12:0|GlcNII-C3prime-C10:0-secondary-C16:0|no AraN [extracellular] + (R)-3-hydroxydecanoate [periplasm] | several | - | pagL [PA4661] | -
rxn80157: Lipid A GlcNII C3-prime palmitoyltransferase (PG, outer leaflet of ourter membrane) | Phosphatidylglycerol dihexadecanoyl [periplasm] + Pseudomonas aeruginosa LPS - glycoform1||modified Lipid A|GlcNI-C2-C12:0-secondary-C12:0(2-OH)|GlcNI-C3-C10:0|GlcNII-C2prime-C12:0|GlcNII-C3prime-C10:0|no AraN [extracellular] -> 2-Acyl-sn-glycero-3-phosphoglycerol hexadecanoyl [periplasm] + Pseudomonas aeruginosa LPS - glycoform1||modified Lipid A|GlcNI-C2-C12:0-secondary-C12:0(2-OH)|GlcNI-C3-C10:0|GlcNII-C2prime-C12:0|GlcNII-C3prime-C10:0-secondary-C16:0|no AraN [extracellular] | several | - | PA1343 | -
rxn80158: Lipid A GlcNII C3-prime palmitoyltransferase (PC, outer leaflet of ourter membrane) | Pseudomonas aeruginosa LPS - glycoform1||modified Lipid A|GlcNI-C2-C12:0-secondary-C12:0(2-OH)|GlcNI-C3-C10:0|GlcNII-C2prime-C12:0|GlcNII-C3prime-C10:0|no AraN [extracellular] + 1,2-Dihexadecanoyl-sn-glycero-3-phosphocholine [periplasm] -> Pseudomonas aeruginosa LPS - glycoform1||modified Lipid A|GlcNI-C2-C12:0-secondary-C12:0(2-OH)|GlcNI-C3-C10:0|GlcNII-C2prime-C12:0|GlcNII-C3prime-C10:0-secondary-C16:0|no AraN [extracellular] + 2-Acyl-sn-glycero-3-phosphocholine hexadecanoyl [periplasm] | several | - | PA1343 | -
rxn80171: Lipid A GlcNII C3-prime palmitoyltransferase (PE, outer leaflet of ourter membrane) | phosphatidylethanolamine dihexadecanoyl [periplasm] + Pseudomonas aeruginosa LPS - glycoform1||modified Lipid A|GlcNI-C2-C12:0-secondary-C12:0|GlcNI-C3-C10:0|GlcNII-C2prime-C12:0-secondary-C12:0(2-OH)|GlcNII-C3prime-C10:0|GlcNII-C1prime-AraN [extracellular] -> 2-Acyl-sn-glycero-3-phosphoethanolamine (n-C16:0) [periplasm] + Pseudomonas aeruginosa LPS - glycoform1||modified Lipid A|GlcNI-C2-C12:0-secondary-C12:0|GlcNI-C3-C10:0|GlcNII-C2prime-C12:0-secondary-C12:0(2-OH)|GlcNII-C3prime-C10:0-secondary-C16:0|GlcNII-C1prime-AraN [extracellular] | several | - | PA1343 | -
rxn80007: Lipid A GlcNI C3 C10:0(3-OH) hydrolysis | H2O [periplasm] + Pseudomonas aeruginosa LPS - glycoform1||modified Lipid A|GlcNI-C2-C12:0-secondary-C12:0|GlcNI-C3-C10:0|GlcNII-C2prime-C12:0-secondary-C12:0(2-OH)|GlcNII-C3prime-C10:0-secondary-C16:0|GlcNII-C1prime-AraN [extracellular] -> H+ [periplasm] + Pseudomonas aeruginosa LPS - glycoform1||modified Lipid A|GlcNI-C2-C12:0-secondary-C12:0|GlcNI-C3|GlcNII-C2prime-C12:0-secondary-C12:0(2-OH)|GlcNII-C3prime-C10:0-secondary-C16:0|GlcNII-C1prime-AraN [extracellular] + (R)-3-hydroxydecanoate [periplasm] | several | - | pagL [PA4661] | -
rxn80172: Lipid A GlcNII C3-prime palmitoyltransferase (PG, outer leaflet of ourter membrane) | Phosphatidylglycerol dihexadecanoyl [periplasm] + Pseudomonas aeruginosa LPS - glycoform1||modified Lipid A|GlcNI-C2-C12:0-secondary-C12:0|GlcNI-C3-C10:0|GlcNII-C2prime-C12:0-secondary-C12:0(2-OH)|GlcNII-C3prime-C10:0|GlcNII-C1prime-AraN [extracellular] -> 2-Acyl-sn-glycero-3-phosphoglycerol hexadecanoyl [periplasm] + Pseudomonas aeruginosa LPS - glycoform1||modified Lipid A|GlcNI-C2-C12:0-secondary-C12:0|GlcNI-C3-C10:0|GlcNII-C2prime-C12:0-secondary-C12:0(2-OH)|GlcNII-C3prime-C10:0-secondary-C16:0|GlcNII-C1prime-AraN [extracellular] | several | - | PA1343 | -
rxn80173: Lipid A GlcNII C3-prime palmitoyltransferase (PC, outer leaflet of ourter membrane) | Pseudomonas aeruginosa LPS - glycoform1||modified Lipid A|GlcNI-C2-C12:0-secondary-C12:0|GlcNI-C3-C10:0|GlcNII-C2prime-C12:0-secondary-C12:0(2-OH)|GlcNII-C3prime-C10:0|GlcNII-C1prime-AraN [extracellular] + 1,2-Dihexadecanoyl-sn-glycero-3-phosphocholine [periplasm] -> Pseudomonas aeruginosa LPS - glycoform1||modified Lipid A|GlcNI-C2-C12:0-secondary-C12:0|GlcNI-C3-C10:0|GlcNII-C2prime-C12:0-secondary-C12:0(2-OH)|GlcNII-C3prime-C10:0-secondary-C16:0|GlcNII-C1prime-AraN [extracellular] + 2-Acyl-sn-glycero-3-phosphocholine hexadecanoyl [periplasm] | several | - | PA1343 | -
rxn80174: Lipid A GlcNII C3-prime palmitoyltransferase (PE, outer leaflet of ourter membrane) | phosphatidylethanolamine dihexadecanoyl [periplasm] + Pseudomonas aeruginosa LPS - glycoform1||modified Lipid A|GlcNI-C2-C12:0|GlcNI-C3-C10:0|GlcNII-C2prime-C12:0|GlcNII-C3prime-C10:0|GlcNII-C1prime-AraN [extracellular] -> 2-Acyl-sn-glycero-3-phosphoethanolamine (n-C16:0) [periplasm] + Pseudomonas aeruginosa LPS - glycoform1||modified Lipid A|GlcNI-C2-C12:0|GlcNI-C3-C10:0|GlcNII-C2prime-C12:0|GlcNII-C3prime-C10:0-secondary-C16:0|GlcNII-C1prime-AraN [extracellular] | several | - | PA1343 | -
rxn80076: Lipid A GlcNI C3 C10:0(3-OH) hydrolysis | H2O [periplasm] + Pseudomonas aeruginosa LPS - glycoform1||modified Lipid A|GlcNI-C2-C12:0|GlcNI-C3-C10:0|GlcNII-C2prime-C12:0|GlcNII-C3prime-C10:0-secondary-C16:0|GlcNII-C1prime-AraN [extracellular] -> H+ [periplasm] + Pseudomonas aeruginosa LPS - glycoform1||modified Lipid A|GlcNI-C2-C12:0|GlcNI-C3|GlcNII-C2prime-C12:0|GlcNII-C3prime-C10:0-secondary-C16:0|GlcNII-C1prime-AraN [extracellular] + (R)-3-hydroxydecanoate [periplasm] | several | - | pagL [PA4661] | -
rxn80175: Lipid A GlcNII C3-prime palmitoyltransferase (PG, outer leaflet of ourter membrane) | Phosphatidylglycerol dihexadecanoyl [periplasm] + Pseudomonas aeruginosa LPS - glycoform1||modified Lipid A|GlcNI-C2-C12:0|GlcNI-C3-C10:0|GlcNII-C2prime-C12:0|GlcNII-C3prime-C10:0|GlcNII-C1prime-AraN [extracellular] -> 2-Acyl-sn-glycero-3-phosphoglycerol hexadecanoyl [periplasm] + Pseudomonas aeruginosa LPS - glycoform1||modified Lipid A|GlcNI-C2-C12:0|GlcNI-C3-C10:0|GlcNII-C2prime-C12:0|GlcNII-C3prime-C10:0-secondary-C16:0|GlcNII-C1prime-AraN [extracellular] | several | - | PA1343 | -
rxn80176: Lipid A GlcNII C3-prime palmitoyltransferase (PC, outer leaflet of ourter membrane) | Pseudomonas aeruginosa LPS - glycoform1||modified Lipid A|GlcNI-C2-C12:0|GlcNI-C3-C10:0|GlcNII-C2prime-C12:0|GlcNII-C3prime-C10:0|GlcNII-C1prime-AraN [extracellular] + 1,2-Dihexadecanoyl-sn-glycero-3-phosphocholine [periplasm] -> Pseudomonas aeruginosa LPS - glycoform1||modified Lipid A|GlcNI-C2-C12:0|GlcNI-C3-C10:0|GlcNII-C2prime-C12:0|GlcNII-C3prime-C10:0-secondary-C16:0|GlcNII-C1prime-AraN [extracellular] + 2-Acyl-sn-glycero-3-phosphocholine hexadecanoyl [periplasm] | several | - | PA1343 | -
rxn80180: Lipid A GlcNII C3-prime palmitoyltransferase (PE, outer leaflet of ourter membrane) | phosphatidylethanolamine dihexadecanoyl [periplasm] + Pseudomonas aeruginosa LPS - glycoform1||modified Lipid A|GlcNI-C2-C12:0|GlcNI-C3-C10:0|GlcNII-C2prime-C12:0-secondary-C12:0|GlcNII-C3prime-C10:0|GlcNII-C1prime-AraN [extracellular] -> 2-Acyl-sn-glycero-3-phosphoethanolamine (n-C16:0) [periplasm] + Pseudomonas aeruginosa LPS - glycoform1||modified Lipid A|GlcNI-C2-C12:0|GlcNI-C3-C10:0|GlcNII-C2prime-C12:0-secondary-C12:0|GlcNII-C3prime-C10:0-secondary-C16:0|GlcNII-C1prime-AraN [extracellular] | several | - | PA1343 | -
rxn80063: Lipid A GlcNI C3 C10:0(3-OH) hydrolysis | H2O [periplasm] + Pseudomonas aeruginosa LPS - glycoform1||modified Lipid A|GlcNI-C2-C12:0|GlcNI-C3-C10:0|GlcNII-C2prime-C12:0-secondary-C12:0|GlcNII-C3prime-C10:0-secondary-C16:0|GlcNII-C1prime-AraN [extracellular] -> H+ [periplasm] + Pseudomonas aeruginosa LPS - glycoform1||modified Lipid A|GlcNI-C2-C12:0|GlcNI-C3|GlcNII-C2prime-C12:0-secondary-C12:0|GlcNII-C3prime-C10:0-secondary-C16:0|GlcNII-C1prime-AraN [extracellular] + (R)-3-hydroxydecanoate [periplasm] | several | - | pagL [PA4661] | -
rxn80181: Lipid A GlcNII C3-prime palmitoyltransferase (PG, outer leaflet of ourter membrane) | Phosphatidylglycerol dihexadecanoyl [periplasm] + Pseudomonas aeruginosa LPS - glycoform1||modified Lipid A|GlcNI-C2-C12:0|GlcNI-C3-C10:0|GlcNII-C2prime-C12:0-secondary-C12:0|GlcNII-C3prime-C10:0|GlcNII-C1prime-AraN [extracellular] -> 2-Acyl-sn-glycero-3-phosphoglycerol hexadecanoyl [periplasm] + Pseudomonas aeruginosa LPS - glycoform1||modified Lipid A|GlcNI-C2-C12:0|GlcNI-C3-C10:0|GlcNII-C2prime-C12:0-secondary-C12:0|GlcNII-C3prime-C10:0-secondary-C16:0|GlcNII-C1prime-AraN [extracellular] | several | - | PA1343 | -
rxn80182: Lipid A GlcNII C3-prime palmitoyltransferase (PC, outer leaflet of ourter membrane) | Pseudomonas aeruginosa LPS - glycoform1||modified Lipid A|GlcNI-C2-C12:0|GlcNI-C3-C10:0|GlcNII-C2prime-C12:0-secondary-C12:0|GlcNII-C3prime-C10:0|GlcNII-C1prime-AraN [extracellular] + 1,2-Dihexadecanoyl-sn-glycero-3-phosphocholine [periplasm] -> Pseudomonas aeruginosa LPS - glycoform1||modified Lipid A|GlcNI-C2-C12:0|GlcNI-C3-C10:0|GlcNII-C2prime-C12:0-secondary-C12:0|GlcNII-C3prime-C10:0-secondary-C16:0|GlcNII-C1prime-AraN [extracellular] + 2-Acyl-sn-glycero-3-phosphocholine hexadecanoyl [periplasm] | several | - | PA1343 | -
rxn80183: Lipid A GlcNII C3-prime palmitoyltransferase (PE, outer leaflet of ourter membrane) | phosphatidylethanolamine dihexadecanoyl [periplasm] + Pseudomonas aeruginosa LPS - glycoform1||modified Lipid A|GlcNI-C2-C12:0|GlcNI-C3-C10:0|GlcNII-C2prime-C12:0-secondary-C12:0|GlcNII-C3prime-C10:0|no AraN [extracellular] -> 2-Acyl-sn-glycero-3-phosphoethanolamine (n-C16:0) [periplasm] + Pseudomonas aeruginosa LPS - glycoform1||modified Lipid A|GlcNI-C2-C12:0|GlcNI-C3-C10:0|GlcNII-C2prime-C12:0-secondary-C12:0|GlcNII-C3prime-C10:0-secondary-C16:0|no AraN [extracellular] | several | - | PA1343 | -
rxn80040: Lipid A GlcNI C3 C10:0(3-OH) hydrolysis | H2O [periplasm] + Pseudomonas aeruginosa LPS - glycoform1||modified Lipid A|GlcNI-C2-C12:0|GlcNI-C3-C10:0|GlcNII-C2prime-C12:0-secondary-C12:0|GlcNII-C3prime-C10:0-secondary-C16:0|no AraN [extracellular] -> H+ [periplasm] + Pseudomonas aeruginosa LPS - glycoform1||modified Lipid A|GlcNI-C2-C12:0|GlcNI-C3|GlcNII-C2prime-C12:0-secondary-C12:0|GlcNII-C3prime-C10:0-secondary-C16:0|no AraN [extracellular] + (R)-3-hydroxydecanoate [periplasm] | several | - | pagL [PA4661] | -
rxn80184: Lipid A GlcNII C3-prime palmitoyltransferase (PG, outer leaflet of ourter membrane) | Phosphatidylglycerol dihexadecanoyl [periplasm] + Pseudomonas aeruginosa LPS - glycoform1||modified Lipid A|GlcNI-C2-C12:0|GlcNI-C3-C10:0|GlcNII-C2prime-C12:0-secondary-C12:0|GlcNII-C3prime-C10:0|no AraN [extracellular] -> 2-Acyl-sn-glycero-3-phosphoglycerol hexadecanoyl [periplasm] + Pseudomonas aeruginosa LPS - glycoform1||modified Lipid A|GlcNI-C2-C12:0|GlcNI-C3-C10:0|GlcNII-C2prime-C12:0-secondary-C12:0|GlcNII-C3prime-C10:0-secondary-C16:0|no AraN [extracellular] | several | - | PA1343 | -
rxn80185: Lipid A GlcNII C3-prime palmitoyltransferase (PC, outer leaflet of ourter membrane) | Pseudomonas aeruginosa LPS - glycoform1||modified Lipid A|GlcNI-C2-C12:0|GlcNI-C3-C10:0|GlcNII-C2prime-C12:0-secondary-C12:0|GlcNII-C3prime-C10:0|no AraN [extracellular] + 1,2-Dihexadecanoyl-sn-glycero-3-phosphocholine [periplasm] -> Pseudomonas aeruginosa LPS - glycoform1||modified Lipid A|GlcNI-C2-C12:0|GlcNI-C3-C10:0|GlcNII-C2prime-C12:0-secondary-C12:0|GlcNII-C3prime-C10:0-secondary-C16:0|no AraN [extracellular] + 2-Acyl-sn-glycero-3-phosphocholine hexadecanoyl [periplasm] | several | - | PA1343 | -
rxn80189: Lipid A GlcNII C3-prime palmitoyltransferase (PE, outer leaflet of ourter membrane) | phosphatidylethanolamine dihexadecanoyl [periplasm] + Pseudomonas aeruginosa LPS - glycoform1||modified Lipid A|GlcNI-C2-C12:0-secondary-C12:0|GlcNI-C3-C10:0|GlcNII-C2prime-C12:0-secondary-C12:0|GlcNII-C3prime-C10:0|GlcNI-C1-AraN GlcNII-C1prime-AraN [extracellular] -> 2-Acyl-sn-glycero-3-phosphoethanolamine (n-C16:0) [periplasm] + Pseudomonas aeruginosa LPS - glycoform1||modified Lipid A|GlcNI-C2-C12:0-secondary-C12:0|GlcNI-C3-C10:0|GlcNII-C2prime-C12:0-secondary-C12:0|GlcNII-C3prime-C10:0-secondary-C16:0|GlcNI-C1-AraN GlcNII-C1prime-AraN [extracellular] | several | - | PA1343 | -
rxn80055: Lipid A GlcNI C3 C10:0(3-OH) hydrolysis | H2O [periplasm] + Pseudomonas aeruginosa LPS - glycoform1||modified Lipid A|GlcNI-C2-C12:0-secondary-C12:0|GlcNI-C3-C10:0|GlcNII-C2prime-C12:0-secondary-C12:0|GlcNII-C3prime-C10:0-secondary-C16:0|GlcNI-C1-AraN GlcNII-C1prime-AraN [extracellular] -> H+ [periplasm] + Pseudomonas aeruginosa LPS - glycoform1||modified Lipid A|GlcNI-C2-C12:0-secondary-C12:0|GlcNI-C3|GlcNII-C2prime-C12:0-secondary-C12:0|GlcNII-C3prime-C10:0-secondary-C16:0|GlcNI-C1-AraN GlcNII-C1prime-AraN [extracellular] + (R)-3-hydroxydecanoate [periplasm] | several | - | pagL [PA4661] | -
rxn80190: Lipid A GlcNII C3-prime palmitoyltransferase (PG, outer leaflet of ourter membrane) | Phosphatidylglycerol dihexadecanoyl [periplasm] + Pseudomonas aeruginosa LPS - glycoform1||modified Lipid A|GlcNI-C2-C12:0-secondary-C12:0|GlcNI-C3-C10:0|GlcNII-C2prime-C12:0-secondary-C12:0|GlcNII-C3prime-C10:0|GlcNI-C1-AraN GlcNII-C1prime-AraN [extracellular] -> 2-Acyl-sn-glycero-3-phosphoglycerol hexadecanoyl [periplasm] + Pseudomonas aeruginosa LPS - glycoform1||modified Lipid A|GlcNI-C2-C12:0-secondary-C12:0|GlcNI-C3-C10:0|GlcNII-C2prime-C12:0-secondary-C12:0|GlcNII-C3prime-C10:0-secondary-C16:0|GlcNI-C1-AraN GlcNII-C1prime-AraN [extracellular] | several | - | PA1343 | -
rxn80191: Lipid A GlcNII C3-prime palmitoyltransferase (PC, outer leaflet of ourter membrane) | Pseudomonas aeruginosa LPS - glycoform1||modified Lipid A|GlcNI-C2-C12:0-secondary-C12:0|GlcNI-C3-C10:0|GlcNII-C2prime-C12:0-secondary-C12:0|GlcNII-C3prime-C10:0|GlcNI-C1-AraN GlcNII-C1prime-AraN [extracellular] + 1,2-Dihexadecanoyl-sn-glycero-3-phosphocholine [periplasm] -> Pseudomonas aeruginosa LPS - glycoform1||modified Lipid A|GlcNI-C2-C12:0-secondary-C12:0|GlcNI-C3-C10:0|GlcNII-C2prime-C12:0-secondary-C12:0|GlcNII-C3prime-C10:0-secondary-C16:0|GlcNI-C1-AraN GlcNII-C1prime-AraN [extracellular] + 2-Acyl-sn-glycero-3-phosphocholine hexadecanoyl [periplasm] | several | - | PA1343 | -
rxn80195: Lipid A GlcNII C3-prime palmitoyltransferase (PE, outer leaflet of ourter membrane) | phosphatidylethanolamine dihexadecanoyl [periplasm] + Pseudomonas aeruginosa LPS - glycoform1||modified Lipid A|GlcNI-C2-C12:0|GlcNI-C3-C10:0|GlcNII-C2prime-C12:0-secondary-C12:0|GlcNII-C3prime-C10:0|GlcNI-C1-AraN GlcNII-C1prime-AraN [extracellular] -> 2-Acyl-sn-glycero-3-phosphoethanolamine (n-C16:0) [periplasm] + Pseudomonas aeruginosa LPS - glycoform1||modified Lipid A|GlcNI-C2-C12:0|GlcNI-C3-C10:0|GlcNII-C2prime-C12:0-secondary-C12:0|GlcNII-C3prime-C10:0-secondary-C16:0|GlcNI-C1-AraN GlcNII-C1prime-AraN [extracellular] | several | - | PA1343 | -
rxn80048: Lipid A GlcNI C3 C10:0(3-OH) hydrolysis | H2O [periplasm] + Pseudomonas aeruginosa LPS - glycoform1||modified Lipid A|GlcNI-C2-C12:0|GlcNI-C3-C10:0|GlcNII-C2prime-C12:0-secondary-C12:0|GlcNII-C3prime-C10:0-secondary-C16:0|GlcNI-C1-AraN GlcNII-C1prime-AraN [extracellular] -> H+ [periplasm] + Pseudomonas aeruginosa LPS - glycoform1||modified Lipid A|GlcNI-C2-C12:0|GlcNI-C3|GlcNII-C2prime-C12:0-secondary-C12:0|GlcNII-C3prime-C10:0-secondary-C16:0|GlcNI-C1-AraN GlcNII-C1prime-AraN [extracellular] + (R)-3-hydroxydecanoate [periplasm] | several | - | pagL [PA4661] | -
rxn80196: Lipid A GlcNII C3-prime palmitoyltransferase (PG, outer leaflet of ourter membrane) | Phosphatidylglycerol dihexadecanoyl [periplasm] + Pseudomonas aeruginosa LPS - glycoform1||modified Lipid A|GlcNI-C2-C12:0|GlcNI-C3-C10:0|GlcNII-C2prime-C12:0-secondary-C12:0|GlcNII-C3prime-C10:0|GlcNI-C1-AraN GlcNII-C1prime-AraN [extracellular] -> 2-Acyl-sn-glycero-3-phosphoglycerol hexadecanoyl [periplasm] + Pseudomonas aeruginosa LPS - glycoform1||modified Lipid A|GlcNI-C2-C12:0|GlcNI-C3-C10:0|GlcNII-C2prime-C12:0-secondary-C12:0|GlcNII-C3prime-C10:0-secondary-C16:0|GlcNI-C1-AraN GlcNII-C1prime-AraN [extracellular] | several | - | PA1343 | -
rxn80197: Lipid A GlcNII C3-prime palmitoyltransferase (PC, outer leaflet of ourter membrane) | Pseudomonas aeruginosa LPS - glycoform1||modified Lipid A|GlcNI-C2-C12:0|GlcNI-C3-C10:0|GlcNII-C2prime-C12:0-secondary-C12:0|GlcNII-C3prime-C10:0|GlcNI-C1-AraN GlcNII-C1prime-AraN [extracellular] + 1,2-Dihexadecanoyl-sn-glycero-3-phosphocholine [periplasm] -> Pseudomonas aeruginosa LPS - glycoform1||modified Lipid A|GlcNI-C2-C12:0|GlcNI-C3-C10:0|GlcNII-C2prime-C12:0-secondary-C12:0|GlcNII-C3prime-C10:0-secondary-C16:0|GlcNI-C1-AraN GlcNII-C1prime-AraN [extracellular] + 2-Acyl-sn-glycero-3-phosphocholine hexadecanoyl [periplasm] | several | - | PA1343 | -
rxn80198: Lipid A GlcNII C3-prime palmitoyltransferase (PE, outer leaflet of ourter membrane) | phosphatidylethanolamine dihexadecanoyl [periplasm] + Pseudomonas aeruginosa LPS - glycoform1||modified Lipid A|GlcNI-C2-C12:0-secondary-C12:0|GlcNI-C3-C10:0|GlcNII-C2prime-C12:0|GlcNII-C3prime-C10:0|GlcNI-C1-AraN [extracellular] -> 2-Acyl-sn-glycero-3-phosphoethanolamine (n-C16:0) [periplasm] + Pseudomonas aeruginosa LPS - glycoform1||modified Lipid A|GlcNI-C2-C12:0-secondary-C12:0|GlcNI-C3-C10:0|GlcNII-C2prime-C12:0|GlcNII-C3prime-C10:0-secondary-C16:0|GlcNI-C1-AraN [extracellular] | several | - | PA1343 | -
rxn80044: Lipid A GlcNI C3 C10:0(3-OH) hydrolysis | H2O [periplasm] + Pseudomonas aeruginosa LPS - glycoform1||modified Lipid A|GlcNI-C2-C12:0-secondary-C12:0|GlcNI-C3-C10:0|GlcNII-C2prime-C12:0|GlcNII-C3prime-C10:0-secondary-C16:0|GlcNI-C1-AraN [extracellular] -> H+ [periplasm] + Pseudomonas aeruginosa LPS - glycoform1||modified Lipid A|GlcNI-C2-C12:0-secondary-C12:0|GlcNI-C3|GlcNII-C2prime-C12:0|GlcNII-C3prime-C10:0-secondary-C16:0|GlcNI-C1-AraN [extracellular] + (R)-3-hydroxydecanoate [periplasm] | several | - | pagL [PA4661] | -
rxn80199: Lipid A GlcNII C3-prime palmitoyltransferase (PG, outer leaflet of ourter membrane) | Phosphatidylglycerol dihexadecanoyl [periplasm] + Pseudomonas aeruginosa LPS - glycoform1||modified Lipid A|GlcNI-C2-C12:0-secondary-C12:0|GlcNI-C3-C10:0|GlcNII-C2prime-C12:0|GlcNII-C3prime-C10:0|GlcNI-C1-AraN [extracellular] -> 2-Acyl-sn-glycero-3-phosphoglycerol hexadecanoyl [periplasm] + Pseudomonas aeruginosa LPS - glycoform1||modified Lipid A|GlcNI-C2-C12:0-secondary-C12:0|GlcNI-C3-C10:0|GlcNII-C2prime-C12:0|GlcNII-C3prime-C10:0-secondary-C16:0|GlcNI-C1-AraN [extracellular] | several | - | PA1343 | -
rxn80200: Lipid A GlcNII C3-prime palmitoyltransferase (PC, outer leaflet of ourter membrane) | Pseudomonas aeruginosa LPS - glycoform1||modified Lipid A|GlcNI-C2-C12:0-secondary-C12:0|GlcNI-C3-C10:0|GlcNII-C2prime-C12:0|GlcNII-C3prime-C10:0|GlcNI-C1-AraN [extracellular] + 1,2-Dihexadecanoyl-sn-glycero-3-phosphocholine [periplasm] -> Pseudomonas aeruginosa LPS - glycoform1||modified Lipid A|GlcNI-C2-C12:0-secondary-C12:0|GlcNI-C3-C10:0|GlcNII-C2prime-C12:0|GlcNII-C3prime-C10:0-secondary-C16:0|GlcNI-C1-AraN [extracellular] + 2-Acyl-sn-glycero-3-phosphocholine hexadecanoyl [periplasm] | several | - | PA1343 | -
rxn80201: Lipid A GlcNII C3-prime palmitoyltransferase (PE, outer leaflet of ourter membrane) | phosphatidylethanolamine dihexadecanoyl [periplasm] + Pseudomonas aeruginosa LPS - glycoform1||modified Lipid A|GlcNI-C2-C12:0-secondary-C12:0|GlcNI-C3-C10:0|GlcNII-C2prime-C12:0-secondary-C12:0|GlcNII-C3prime-C10:0|GlcNI-C1-AraN [extracellular] -> 2-Acyl-sn-glycero-3-phosphoethanolamine (n-C16:0) [periplasm] + Pseudomonas aeruginosa LPS - glycoform1||modified Lipid A|GlcNI-C2-C12:0-secondary-C12:0|GlcNI-C3-C10:0|GlcNII-C2prime-C12:0-secondary-C12:0|GlcNII-C3prime-C10:0-secondary-C16:0|GlcNI-C1-AraN [extracellular] | several | - | PA1343 | -
rxn80058: Lipid A GlcNI C3 C10:0(3-OH) hydrolysis | H2O [periplasm] + Pseudomonas aeruginosa LPS - glycoform1||modified Lipid A|GlcNI-C2-C12:0-secondary-C12:0|GlcNI-C3-C10:0|GlcNII-C2prime-C12:0-secondary-C12:0|GlcNII-C3prime-C10:0-secondary-C16:0|GlcNI-C1-AraN [extracellular] -> H+ [periplasm] + Pseudomonas aeruginosa LPS - glycoform1||modified Lipid A|GlcNI-C2-C12:0-secondary-C12:0|GlcNI-C3|GlcNII-C2prime-C12:0-secondary-C12:0|GlcNII-C3prime-C10:0-secondary-C16:0|GlcNI-C1-AraN [extracellular] + (R)-3-hydroxydecanoate [periplasm] | several | - | pagL [PA4661] | -
rxn80202: Lipid A GlcNII C3-prime palmitoyltransferase (PG, outer leaflet of ourter membrane) | Phosphatidylglycerol dihexadecanoyl [periplasm] + Pseudomonas aeruginosa LPS - glycoform1||modified Lipid A|GlcNI-C2-C12:0-secondary-C12:0|GlcNI-C3-C10:0|GlcNII-C2prime-C12:0-secondary-C12:0|GlcNII-C3prime-C10:0|GlcNI-C1-AraN [extracellular] -> 2-Acyl-sn-glycero-3-phosphoglycerol hexadecanoyl [periplasm] + Pseudomonas aeruginosa LPS - glycoform1||modified Lipid A|GlcNI-C2-C12:0-secondary-C12:0|GlcNI-C3-C10:0|GlcNII-C2prime-C12:0-secondary-C12:0|GlcNII-C3prime-C10:0-secondary-C16:0|GlcNI-C1-AraN [extracellular] | several | - | PA1343 | -
rxn80203: Lipid A GlcNII C3-prime palmitoyltransferase (PC, outer leaflet of ourter membrane) | Pseudomonas aeruginosa LPS - glycoform1||modified Lipid A|GlcNI-C2-C12:0-secondary-C12:0|GlcNI-C3-C10:0|GlcNII-C2prime-C12:0-secondary-C12:0|GlcNII-C3prime-C10:0|GlcNI-C1-AraN [extracellular] + 1,2-Dihexadecanoyl-sn-glycero-3-phosphocholine [periplasm] -> Pseudomonas aeruginosa LPS - glycoform1||modified Lipid A|GlcNI-C2-C12:0-secondary-C12:0|GlcNI-C3-C10:0|GlcNII-C2prime-C12:0-secondary-C12:0|GlcNII-C3prime-C10:0-secondary-C16:0|GlcNI-C1-AraN [extracellular] + 2-Acyl-sn-glycero-3-phosphocholine hexadecanoyl [periplasm] | several | - | PA1343 | -
rxn80207: Lipid A GlcNII C3-prime palmitoyltransferase (PE, outer leaflet of ourter membrane) | phosphatidylethanolamine dihexadecanoyl [periplasm] + Pseudomonas aeruginosa LPS - glycoform1||modified Lipid A|GlcNI-C2-C12:0|GlcNI-C3-C10:0|GlcNII-C2prime-C12:0|GlcNII-C3prime-C10:0|GlcNI-C1-AraN GlcNII-C1prime-AraN [extracellular] -> 2-Acyl-sn-glycero-3-phosphoethanolamine (n-C16:0) [periplasm] + Pseudomonas aeruginosa LPS - glycoform1||modified Lipid A|GlcNI-C2-C12:0|GlcNI-C3-C10:0|GlcNII-C2prime-C12:0|GlcNII-C3prime-C10:0-secondary-C16:0|GlcNI-C1-AraN GlcNII-C1prime-AraN [extracellular] | several | - | PA1343 | -
rxn80051: Lipid A GlcNI C3 C10:0(3-OH) hydrolysis | H2O [periplasm] + Pseudomonas aeruginosa LPS - glycoform1||modified Lipid A|GlcNI-C2-C12:0|GlcNI-C3-C10:0|GlcNII-C2prime-C12:0|GlcNII-C3prime-C10:0-secondary-C16:0|GlcNI-C1-AraN GlcNII-C1prime-AraN [extracellular] -> H+ [periplasm] + Pseudomonas aeruginosa LPS - glycoform1||modified Lipid A|GlcNI-C2-C12:0|GlcNI-C3|GlcNII-C2prime-C12:0|GlcNII-C3prime-C10:0-secondary-C16:0|GlcNI-C1-AraN GlcNII-C1prime-AraN [extracellular] + (R)-3-hydroxydecanoate [periplasm] | several | - | pagL [PA4661] | -